A KEGG organism pathway
Organism: Vibrio ruber (Prokaryotes > Bacteria > other Gammaproteobacteria > Vibrio) (part 7 of 8)
The steps and any description are KEGG's general ones. This genome's genes are matched to them by orthology.

## Further reactions
  Hydroxyproline <=> L-1-Pyrroline-3-hydroxy-5-carboxylate. Hydroxyproline + NADP+ <=> L-1-Pyrroline-3-hydroxy-5-carboxylate + NADPH + H+ (R03293, EC 1.5.1.2). Catalysed by pyrroline-5-carboxylate reductase: proC.
  L-Proline <=> (S)-1-Pyrroline-5-carboxylate. L-Proline + FAD <=> (S)-1-Pyrroline-5-carboxylate + FADH2 (R10507, EC 1.5.-.-). Catalysed by carbapenem biosynthesis protein CpmE: RND59_08400.
  alpha-D-Ribose 1-phosphate <=> D-Ribose 5-phosphate (R01057, EC 5.4.2.2). Catalysed by phosphoglucomutase: pgm.
  UMP <=> UTP. UTP + H2O <=> UMP + Diphosphate (R00662, EC 3.6.1.9, 3.6.1.-). Catalysed by nucleoside triphosphate diphosphatase: mazG; nucleoside triphosphate pyrophosphatase: RND59_08310.
  UMP <=> Uridine. UMP + H2O <=> Uridine + Orthophosphate (R00963, EC 3.1.3.5, 3.1.3.-). Catalysed by 5'-nucleotidase: RND59_20030; 5'/3'-nucleotidase: surE; pyrimidine 5'-nucleotidase: yjjG; 5'-nucleotidase / UDP-sugar diphosphatase: ushA.
  UMP <=> Uracil. UMP + Diphosphate <=> Uracil + 5-Phospho-alpha-D-ribose 1-diphosphate (R00966, EC 2.4.2.9). Catalysed by uracil phosphoribosyltransferase: upp (RND59_10365).
  UMP <=> Uridine. UTP + Uridine <=> UDP + UMP (R00967). Catalysed by uridine kinase: udk.
  UMP <=> Uridine. GTP + Uridine <=> GDP + UMP (R00968, EC 2.7.1.48). Catalysed by uridine kinase: udk.
  UMP <=> Uridine. ITP + Uridine <=> IDP + UMP (R00970). Catalysed by uridine kinase: udk.
  UMP <=> Uridine. dGTP + Uridine <=> dGDP + UMP (R01880). Catalysed by uridine kinase: udk.
  UMP <=> Uridine. dTTP + Uridine <=> dTDP + UMP (R02097). Catalysed by uridine kinase: udk.
  UMP <=> Uridine. dCTP + Uridine <=> dCDP + UMP (R02327). Catalysed by uridine kinase: udk.
  UMP <=> Uridine. dUTP + Uridine <=> dUDP + UMP (R02332). Catalysed by uridine kinase: udk.
  UMP <=> Uracil. UMP + H2O <=> Uracil + D-Ribose 5-phosphate (R12955, EC 3.2.2.10). Catalysed by pyrimidine/purine-5'-nucleotide nucleosidase: ppnN.
  Riboflavin <=> FMN. FMN + H2O <=> Riboflavin + Orthophosphate (R00548, EC 3.1.3.102). Catalysed by FMN hydrolase / 5-amino-6-(5-phospho-D-ribitylamino)uracil phosphatase: yigB.
  Thiamin diphosphate <=> Thiamin monophosphate. Thiamin diphosphate + H2O <=> Thiamin monophosphate + Orthophosphate (R00615, EC 3.6.1.-). Catalysed by ribosome biogenesis GTPase / thiamine phosphate phosphatase: rsgA.
  Thiamin diphosphate <=> Thiamin triphosphate. Thiamin diphosphate + ADP <=> Thiamin triphosphate + AMP (R11319, EC 2.7.4.3). Catalysed by adenylate kinase: adk.
  Inositol 1-phosphate <=> myo-Inositol. Inositol 1-phosphate + H2O <=> myo-Inositol + Orthophosphate (R01185, EC 3.1.3.25). Catalysed by myo-inositol-1(or 4)-monophosphatase: suhB.
  Menaquinone <=> Menaquinol. Menaquinone + H+ + NADH <=> Menaquinol + NAD+ (R02964, EC 1.6.5.2). Catalysed by NAD(P)H dehydrogenase (quinone): wrbA (RND59_10680), RND59_16495; NAD(P)H dehydrogenase (quinone): RND59_11995.
  2-Polyprenyl-6-methoxyphenol <=> 2-Polyprenyl-6-methoxy-1,4-benzoquinone. 2-Polyprenyl-6-methoxyphenol + Oxygen <=> 2-Polyprenyl-6-methoxy-1,4-benzoquinone + H2O (R08773, EC 1.14.13.-). Catalysed by 2-octaprenyl-6-methoxyphenol hydroxylase: ubiH.
  2-Polyprenyl-6-methoxy-1,4-benzoquinone <=> 2-Polyprenyl-3-methyl-6-methoxy-1,4-benzoquinone. 2-Polyprenyl-6-methoxy-1,4-benzoquinone + S-Adenosyl-L-methionine <=> 2-Polyprenyl-3-methyl-6-methoxy-1,4-benzoquinone + S-Adenosyl-L-homocysteine (R08774). Catalysed by demethylmenaquinone methyltransferase / 2-methoxy-6-polyprenyl-1,4-benzoquinol methylase: ubiE.
  2-Polyprenyl-3-methyl-6-methoxy-1,4-benzoquinone <=> 2-Polyprenyl-3-methyl-5-hydroxy-6-methoxy-1,4-benzoquinone. 2-Polyprenyl-3-methyl-6-methoxy-1,4-benzoquinone + Reduced acceptor + Oxygen <=> 2-Polyprenyl-3-methyl-5-hydroxy-6-methoxy-1,4-benzoquinone + Acceptor + H2O (R08775, EC 1.14.13.-). Catalysed by 3-demethoxyubiquinol 3-hydroxylase: RND59_01335.
  Links Ubiquinol and Ubiquinone. 2 Ubiquinol + Oxygen + 4 H+ <=> 2 Ubiquinone + 2 H2O + 4 H+ (R11325, EC 7.1.1.7). Catalysed by cytochrome bd ubiquinol oxidase subunit I: cydA (RND59_15210); cytochrome bd ubiquinol oxidase subunit II: cydB (RND59_15205).
  Links Ubiquinol and Ubiquinone. 2 Ubiquinol + Oxygen + 8 H+ <=> 2 Ubiquinone + 2 H2O + 8 H+ (R11335, EC 7.1.1.3). Catalysed by cytochrome o ubiquinol oxidase subunit II: cyoA (RND59_17685); cytochrome o ubiquinol oxidase subunit I: cyoB (RND59_17680).
  L-Aspartate 4-semialdehyde <=> Carboxynorspermidine. 1,3-Diaminopropane + L-Aspartate 4-semialdehyde + NADPH + H+ <=> Carboxynorspermidine + H2O + NADP+ (R09080, EC 1.5.1.43). Catalysed by carboxynorspermidine synthase: RND59_14150.
  Carboxynorspermidine <=> Norspermidine. Carboxynorspermidine <=> Norspermidine + CO2 (R09082, EC 4.1.1.96). Catalysed by carboxynorspermidine decarboxylase: nspC (RND59_14145).
  meso-2,6-Diaminoheptanedioate <=> UDP-N-acetylmuramoyl-L-alanyl-gamma-D-glutamyl-meso-2,6-diaminopimelate. ATP + UDP-N-acetylmuramoyl-L-alanyl-D-glutamate + meso-2,6-Diaminoheptanedioate <=> ADP + Orthophosphate + UDP-N-acetylmuramoyl-L-alanyl-gamma-D-glutamyl-meso-2,6-diaminopimelate (R02788, EC 6.3.2.13). Catalysed by UDP-N-acetylmuramoyl-L-alanyl-D-glutamate--2,6-diaminopimelate ligase: murE (RND59_09630).
  UDP-N-acetylmuramoyl-L-alanyl-gamma-D-glutamyl-meso-2,6-diaminopimelate <=> UDP-N-acetylmuramoyl-L-alanyl-D-glutamyl-6-carboxy-L-lysyl-D-alanyl-D-alanine. ATP + UDP-N-acetylmuramoyl-L-alanyl-gamma-D-glutamyl-meso-2,6-diaminopimelate + D-Alanyl-D-alanine <=> ADP + Orthophosphate + UDP-N-acetylmuramoyl-L-alanyl-D-glutamyl-6-carboxy-L-lysyl-D-alanyl-D-alanine (R04617, EC 6.3.2.10). Catalysed by UDP-N-acetylmuramoyl-tripeptide--D-alanyl-D-alanine ligase: murF (RND59_09635).
  UDP-N-acetylmuramoyl-L-alanyl-D-glutamyl-6-carboxy-L-lysyl-D-alanyl-D-alanine <=> Undecaprenyl-diphospho-N-acetylmuramoyl-L-alanyl-D-glutamyl-meso-2,6-diaminopimeloyl-D-alanyl-D-alanine. UDP-N-acetylmuramoyl-L-alanyl-D-glutamyl-6-carboxy-L-lysyl-D-alanyl-D-alanine + di-trans,poly-cis-Undecaprenyl phosphate <=> UMP + Undecaprenyl-diphospho-N-acetylmuramoyl-L-alanyl-D-glutamyl-meso-2,6-diaminopimeloyl-D-alanyl-D-alanine (R05630, EC 2.7.8.13). Catalysed by phospho-N-acetylmuramoyl-pentapeptide-transferase: mraY (RND59_09640).
  Undecaprenyl-diphospho-N-acetylmuramoyl-L-alanyl-D-glutamyl-meso-2,6-diaminopimeloyl-D-alanyl-D-alanine <=> Undecaprenyl-diphospho-N-acetylmuramoyl-(N-acetylglucosamine)-L-alanyl-D-glutamyl-meso-2,6-diaminopimeloyl-D-alanyl-D-alanine. Undecaprenyl-diphospho-N-acetylmuramoyl-L-alanyl-D-glutamyl-meso-2,6-diaminopimeloyl-D-alanyl-D-alanine + UDP-N-acetyl-alpha-D-glucosamine <=> Undecaprenyl-diphospho-N-acetylmuramoyl-(N-acetylglucosamine)-L-alanyl-D-glutamyl-meso-2,6-diaminopimeloyl-D-alanyl-D-alanine + UDP (R05032, EC 2.4.1.227). Catalysed by UDP-N-acetylglucosamine--N-acetylmuramyl-(pentapeptide) pyrophosphoryl-undecaprenol N-acetylglucosamine transferase: murG (RND59_09655).
  UDP-glucose <=> D-Glucose 1-phosphate. UDP-glucose + H2O <=> UMP + D-Glucose 1-phosphate (R00287, EC 3.6.1.9). Catalysed by nucleoside triphosphate diphosphatase: mazG.
  Sucrose <=> D-Glucose + D-Fructose. Sucrose + H2O <=> D-Fructose + D-Glucose (R00801, EC 3.2.1.20, 3.2.1.26). Catalysed by alpha-glucosidase: RND59_08445, RND59_08970; beta-fructofuranosidase: RND59_12070, RND59_17860.
  alpha,alpha'-Trehalose 6-phosphate <=> D-Glucose. H2O + alpha,alpha'-Trehalose 6-phosphate <=> D-Glucose + D-Glucose 6-phosphate (R00837, EC 3.2.1.122). Catalysed by maltose-6'-phosphate glucosidase: RND59_07565.
  Cellulose <=> Cellobiose. Cellulose + H2O <=> Cellulose + Cellobiose (R02886, EC 3.2.1.91). Catalysed by cellulose 1,4-beta-cellobiosidase: RND59_00185.
  Cellobiose <=> D-Glucose. Cellobiose + H2O <=> 2 D-Glucose (R00306, EC 3.2.1.21). Catalysed by beta-glucosidase: RND59_16615, RND59_19280; beta-glucosidase: RND59_16040.
  Cellobiose <=> D-Glucose 1-phosphate. Cellobiose + Orthophosphate <=> D-Glucose 1-phosphate + D-Glucose (R00952, EC 2.4.1.20). Catalysed by cellobiose phosphorylase: RND59_16030.
  Cellulose <=> Cellodextrin. Cellulose + H2O <=> Cellulose + Cellodextrin (R11307, EC 3.2.1.4). Catalysed by endoglucanase: RND59_11925, RND59_15920, RND59_16015, RND59_19470.
  Cellodextrin <=> Cellobiose. Cellodextrin + (n-2) H2O <=> (n-2) D-Glucose + Cellobiose (R02887, EC 3.2.1.21). Catalysed by beta-glucosidase: RND59_16615, RND59_19280; beta-glucosidase: RND59_16040.
  Cellodextrin <=> Cellobiose (R11308, EC 3.2.1.4, 3.2.1.91). Catalysed by endoglucanase: RND59_11925, RND59_15920, RND59_16015, RND59_19470; cellulose 1,4-beta-cellobiosidase: RND59_00185.
  beta-D-Glucoside <=> D-Glucose. beta-D-Glucoside + H2O <=> D-Glucose + ROH (R03527, EC 3.2.1.21). Catalysed by beta-glucosidase: RND59_16615, RND59_19280; beta-glucosidase: RND59_16040.
  D-Glucuronolactone <=> D-Glucarate. D-Glucuronolactone + NAD+ + 2 H2O <=> D-Glucarate + NADH + H+ (R02957, EC 1.2.1.3). Catalysed by aldehyde dehydrogenase (NAD+): RND59_09550.
  3-Dehydro-L-gulonate <=> (4R,5S)-4,5,6-Trihydroxy-2,3-dioxohexanoate. 3-Dehydro-L-gulonate + NAD+ <=> (4R,5S)-4,5,6-Trihydroxy-2,3-dioxohexanoate + NADH + H+ (R02637, EC 1.1.1.130). Catalysed by 3-dehydro-L-gulonate 2-dehydrogenase: yiaK (RND59_03335).
  3-Dehydro-L-gulonate <=> (4R,5S)-4,5,6-Trihydroxy-2,3-dioxohexanoate. 3-Dehydro-L-gulonate + NADP+ <=> (4R,5S)-4,5,6-Trihydroxy-2,3-dioxohexanoate + NADPH + H+ (R02639, EC 1.1.1.130). Catalysed by 3-dehydro-L-gulonate 2-dehydrogenase: yiaK.
  3-Dehydro-L-gulonate <=> 3-Dehydro-L-gulonate 6-phosphate. 3-Dehydro-L-gulonate + ATP <=> 3-Dehydro-L-gulonate 6-phosphate + ADP (R07127, EC 2.7.1.53). Catalysed by L-xylulokinase: RND59_03310.
  L-Xylulose <=> L-Xylulose 5-phosphate. ATP + L-Xylulose <=> ADP + L-Xylulose 5-phosphate (R01901, EC 2.7.1.53). Catalysed by L-xylulokinase: RND59_03310.
  L-Arabinose <=> L-Ribulose (R01761, EC 5.3.1.4). Catalysed by L-arabinose isomerase: araA (RND59_06760).
  O-Succinyl-L-homoserine <=> 2-Oxobutanoate. O-Succinyl-L-homoserine + H2O <=> 2-Oxobutanoate + Succinate + Ammonia (R00999, EC 2.5.1.48). Catalysed by cystathionine gamma-synthase: RND59_04840.
  O-Succinyl-L-homoserine <=> L-Homocysteine. O-Succinyl-L-homoserine + Hydrogen sulfide <=> L-Homocysteine + Succinate (R01288, EC 2.5.1.48). Catalysed by cystathionine gamma-synthase: RND59_04840.
  Indole-3-acetaldehyde <=> Indole-3-acetate. Indole-3-acetaldehyde + NAD+ + H2O <=> Indole-3-acetate + NADH + H+ (R02678, EC 1.2.1.3). Catalysed by aldehyde dehydrogenase (NAD+): RND59_09550.
  (Indol-3-yl)acetamide <=> Indole-3-acetate. (Indol-3-yl)acetamide + H2O <=> Indole-3-acetate + Ammonia (R03096, EC 3.5.1.4). Catalysed by amidase: RND59_19345.
  3-Hydroxyanthranilate <=> Cinnavalininate. 2 3-Hydroxyanthranilate + 4 Oxygen <=> Cinnavalininate + 2 Superoxide + 2 Hydrogen peroxide + 2 H+ (R02670, EC 1.11.1.21, 1.11.1.6). Catalysed by catalase: RND59_09005; catalase-peroxidase: katG.
  Nicotinate D-ribonucleotide <=> Nicotinate. Nicotinate D-ribonucleotide + Diphosphate + ADP + Orthophosphate <=> Nicotinate + 5-Phospho-alpha-D-ribose 1-diphosphate + ATP + H2O + H+ (R01724, EC 6.3.4.21). Catalysed by nicotinate phosphoribosyltransferase: pncB (RND59_17195).
  Nicotinate <=> Nicotinamide. Nicotinamide + H2O <=> Nicotinate + Ammonia (R01268, EC 3.5.1.19). Catalysed by nicotinamidase/pyrazinamidase: pncA (RND59_14010).
  Nicotinate D-ribonucleotide <=> Deamino-NAD+. Deamino-NAD+ + H2O <=> AMP + Nicotinate D-ribonucleotide (R03004, EC 3.6.1.22, 3.6.1.9). Catalysed by NAD+ diphosphatase: nudC (RND59_07720); nucleoside triphosphate diphosphatase: mazG.
  Nicotinate D-ribonucleotide <=> Nicotinate D-ribonucleoside. Nicotinate D-ribonucleotide + H2O <=> Nicotinate D-ribonucleoside + Orthophosphate (R03346, EC 3.1.3.5). Catalysed by 5'-nucleotidase: RND59_20030; 5'/3'-nucleotidase: surE; 5'-nucleotidase / UDP-sugar diphosphatase: ushA.
  Nicotinate D-ribonucleoside <=> Nicotinate. Nicotinate D-ribonucleoside + Orthophosphate <=> Nicotinate + alpha-D-Ribose 1-phosphate + H+ (R02295, EC 2.4.2.1). Catalysed by purine-nucleoside phosphorylase: deoD.
  NAD+ <=> NADP+. ATP + NAD+ <=> ADP + NADP+ (R00104, EC 2.7.1.23). Catalysed by NAD+ kinase: nadK (RND59_01735).
  NAD+ <=> NADP+. NADPH + NAD+ <=> NADP+ + NADH (R00112, EC 1.6.1.1). Catalysed by NAD(P) transhydrogenase: sthA (RND59_07075).
  NAD+ <=> Nicotinamide. NAD+ + Histone N6-acetyl-L-lysine + H2O <=> Nicotinamide + Histone-L-lysine + O-Acetyl-ADP-ribose + H+ (R10633, EC 2.3.1.286). Catalysed by NAD-dependent protein deacetylase/lipoamidase: cobB (RND59_13655).
  NAD+ <=> Nicotinamide. NAD+ + Protein N6-acetyl-L-lysine + H2O <=> Nicotinamide + Protein lysine + O-Acetyl-ADP-ribose + H+ (R10634, EC 2.3.1.286). Catalysed by NAD-dependent protein deacetylase/lipoamidase: cobB.
  NAD+ <=> NADP+. NADPH + NAD+ + H+ <=> NADP+ + NADH + H+ (R13176, EC 7.1.1.1). Catalysed by proton-translocating NAD(P)+ transhydrogenase subunit alpha: RND59_20125; proton-translocating NAD(P)+ transhydrogenase subunit beta: pntB (RND59_20120).
  dGDP <=> dGTP. dGTP + Pyruvate <=> dGDP + Phosphoenolpyruvate (R01858, EC 2.7.1.40). Catalysed by pyruvate kinase: pykF, pyk.
  dGDP <=> dGMP. ATP + dGMP <=> ADP + dGDP (R02090, EC 2.7.4.8). Catalysed by guanylate kinase: gmk.
  dCDP <=> dCMP. ATP + dCMP <=> ADP + dCDP (R01665, EC 2.7.4.25). Catalysed by CMP/dCMP kinase: cmk.
  1,4-beta-D-Mannan <=> D-Mannose. 1,4-beta-D-Mannan + (n-1) H2O <=> n D-Mannose (R01332, EC 3.2.1.78). Catalysed by mannan endo-1,4-beta-mannosidase: RND59_04515.
  L-Alanine <=> Pyruvate. L-Alanine + NAD+ + H2O <=> Pyruvate + Ammonia + NADH + H+ (R00396, EC 1.4.1.1). Catalysed by alanine dehydrogenase: ald (RND59_01650).
  L-Alanine <=> D-Alanine (R00401, EC 5.1.1.1). Catalysed by alanine racemase: alr (RND59_11955).
  4-Guanidinobutanamide <=> 4-Guanidinobutanoate. 4-Guanidinobutanamide + H2O <=> 4-Guanidinobutanoate + Ammonia (R03180, EC 3.5.1.4). Catalysed by amidase: RND59_19345.
  4-Guanidinobutanoate <=> 4-Aminobutanoate. L-Arginine + 4-Aminobutanoate <=> L-Ornithine + 4-Guanidinobutanoate (R01989, EC 2.1.4.1). Catalysed by glycine amidinotransferase: RND59_19590.
  L-Arginine <=> D-Arginine (R00567, EC 5.1.1.10). Catalysed by amino-acid racemase: RND59_17590.
  D-Arginine <=> 5-Guanidino-2-oxopentanoate. D-Arginine + 2-Oxo acid <=> 5-Guanidino-2-oxopentanoate + D-Amino acid (R02924, EC 2.6.1.21). Catalysed by D-alanine transaminase: RND59_11970.
  Indole <=> L-Tryptophan. L-Serine + Indole <=> L-Tryptophan + H2O (R00674, EC 4.2.1.20). Catalysed by tryptophan synthase alpha chain: trpA; tryptophan synthase beta chain: trpB.
  Pyridoxal phosphate <=> Pyridoxamine phosphate. Pyridoxamine phosphate + H2O + Oxygen <=> Pyridoxal phosphate + Ammonia + Hydrogen peroxide (R00277, EC 1.4.3.5). Catalysed by pyridoxamine 5'-phosphate oxidase: pdxH.
  D-Gluconic acid <=> D-Glucono-1,5-lactone. D-Glucono-1,5-lactone + H2O <=> D-Gluconic acid (R01519, EC 3.1.1.17). Catalysed by gluconolactonase: RND59_03275.
  D-Gluconic acid <=> 6-Phospho-D-gluconate. ATP + D-Gluconic acid <=> ADP + 6-Phospho-D-gluconate (R01737, EC 2.7.1.12). Catalysed by gluconokinase: RND59_18235.
  2-Dehydro-3-deoxy-D-gluconate <=> (4S)-4,6-Dihydroxy-2,5-dioxohexanoate. 2-Dehydro-3-deoxy-D-gluconate + NAD+ <=> (4S)-4,6-Dihydroxy-2,5-dioxohexanoate + NADH + H+ (R01542, EC 1.1.1.127). Catalysed by 2-dehydro-3-deoxy-D-gluconate 5-dehydrogenase: kduD (RND59_09300).
  O-Phospho-L-serine <=> L-Cysteine. O-Phospho-L-serine + Hydrogen sulfide <=> L-Cysteine + Orthophosphate (R07274, EC 2.5.1.47). Catalysed by cysteine synthase: RND59_00365, cysK.
  Thymidine <=> dTMP. ATP + Thymidine <=> ADP + dTMP (R01567, EC 2.7.1.21). Catalysed by thymidine kinase: RND59_12500.
  dTTP <=> dTMP. dTTP + H2O <=> dTMP + Diphosphate (R11323, EC 3.6.1.9, 3.6.1.-). Catalysed by nucleoside triphosphate diphosphatase: mazG; nucleoside triphosphate pyrophosphatase: RND59_08310.
  dTMP <=> Thymine. dTMP + H2O <=> Thymine + 2-Deoxy-D-ribose 1-phosphate (R12956, EC 3.2.2.10). Catalysed by pyrimidine/purine-5'-nucleotide nucleosidase: ppnN.
  Thymidine <=> dTMP. dTMP + H2O <=> Thymidine + Orthophosphate (R01569, EC 3.1.3.5, 3.1.3.89, 3.1.3.-). Catalysed by 5'-nucleotidase: RND59_20030; 5'/3'-nucleotidase: surE; 5'-deoxynucleotidase: yfbR; pyrimidine 5'-nucleotidase: yjjG; 5'-nucleotidase / UDP-sugar diphosphatase: ushA.
  7,8-Diaminononanoate <=> 8-Amino-7-(carboxyamino)nonanoate. 7,8-Diaminononanoate + CO2 <=> 8-Amino-7-(carboxyamino)nonanoate (R12933, EC 6.3.3.3). Catalysed by dethiobiotin synthetase: bioD.
  3-Hydroxypimeloyl-CoA <=> 3-Oxopimeloyl-CoA. 3-Hydroxypimeloyl-CoA + NAD+ <=> 3-Oxopimeloyl-CoA + NADH + H+ (R05305, EC 1.1.1.35). Catalysed by 3-hydroxyacyl-CoA dehydrogenase / enoyl-CoA hydratase / 3-hydroxybutyryl-CoA epimerase: fadJ; 3-hydroxyacyl-CoA dehydrogenase / enoyl-CoA hydratase / 3-hydroxybutyryl-CoA epimerase / enoyl-CoA isomerase: fadB.
  3-Oxopimeloyl-CoA <=> Glutaryl-CoA. 3-Oxopimeloyl-CoA + CoA <=> Glutaryl-CoA + Acetyl-CoA (R05586, EC 2.3.1.16). Catalysed by acetyl-CoA acyltransferase: fadI, fadA.
  Biotin <=> Biotinyl-5'-AMP. ATP + Biotin <=> Diphosphate + Biotinyl-5'-AMP (R01074, EC 6.3.4.15). Catalysed by BirA family transcriptional regulator, biotin operon repressor / biotin---[acetyl-CoA-carboxylase] ligase: birA (RND59_07640).
  Biotinyl-5'-AMP <=> Holo-[carboxylase]. Biotinyl-5'-AMP + Apo-[carboxylase] <=> AMP + Holo-[carboxylase] (R05145, EC 6.3.4.15). Catalysed by BirA family transcriptional regulator, biotin operon repressor / biotin---[acetyl-CoA-carboxylase] ligase: birA.
  (S)-Allantoin <=> (R)(-)-Allantoin (R03925, EC 5.1.99.3). Catalysed by allantoin racemase: RND59_12875.
  Allantoate <=> (S)-Ureidoglycine. Allantoate + H2O <=> (S)-Ureidoglycine + Ammonia + CO2 (R02423, EC 3.5.3.9). Catalysed by allantoate deiminase: RND59_19360.
  Urea <=> Urea-1-carboxylate. ATP + Urea + HCO3- <=> ADP + Orthophosphate + Urea-1-carboxylate (R00774, EC 6.3.4.6). Catalysed by urea/guanidine carboxylase: RND59_17500.
  HCO3- <=> CO2. HCO3- + H+ <=> CO2 + H2O (R10092, EC 4.2.1.1). Catalysed by carbonic anhydrase: can (RND59_03350); carbonic anhydrase: RND59_17445.
  (S)-Ureidoglycine <=> Glycine. (S)-Ureidoglycine + Glyoxylate <=> Glycine + Oxalureate (R10908, EC 2.6.1.112). Catalysed by (S)-ureidoglycine---glyoxylate transaminase: RND59_19355.
  Starch <=> Dextrin. Starch <=> Dextrin + Maltose (R02112, EC 3.2.1.1). Catalysed by alpha-amylase: RND59_16775.
  Maltodextrin <=> Maltose. Maltodextrin + H2O <=> Maltose (R11262, EC 3.2.1.1). Catalysed by alpha-amylase: RND59_16775.
  Maltose <=> D-Glucose. Maltose + H2O <=> 2 D-Glucose (R00028, EC 3.2.1.20). Catalysed by alpha-glucosidase: RND59_08445, RND59_08970.
  Maltose <=> D-Glucose. Amylose + n D-Glucose <=> n Maltose (R05196, EC 2.4.1.25). Catalysed by 4-alpha-glucanotransferase: malQ.
  Tetrahydrobiopterin <=> 7,8-Dihydrobiopterin. Tetrahydrobiopterin + NADP+ <=> 7,8-Dihydrobiopterin + NADPH + H+ (R11765, EC 1.5.1.3). Catalysed by dihydrofolate reductase: folA.
  Naringenin <=> Naringenin 7-O-beta-D-glucoside. Naringenin 7-O-beta-D-glucoside + H2O <=> Naringenin + beta-D-Glucose (R13081, EC 3.2.1.21). Catalysed by beta-glucosidase: RND59_16615, RND59_19280; beta-glucosidase: RND59_16040.
  Tyramine <=> 4-Hydroxyphenylacetaldehyde. Tyramine + H2O + Oxygen <=> 4-Hydroxyphenylacetaldehyde + Ammonia + Hydrogen peroxide (R02382, EC 1.4.3.-). Catalysed by tyramine oxidase subunit A: RND59_09520, RND59_14870; tyramine oxidase subunit B: RND59_09530, RND59_14875.
  (S)-4-Hydroxymandelonitrile <=> Dhurrin. Dhurrin + H2O <=> (S)-4-Hydroxymandelonitrile + beta-D-Glucose (R10035, EC 3.2.1.21). Catalysed by beta-glucosidase: RND59_16615, RND59_19280; beta-glucosidase: RND59_16040.
  N-Acylsphingosine <=> Glucosylceramide. Glucosylceramide + H2O <=> D-Glucose + N-Acylsphingosine (R01498, EC 3.2.1.45). Catalysed by non-lysosomal glucosylceramidase: RND59_16025.
  Galactosylceramide <=> Sulfatide. Sulfatide + H2O <=> Galactosylceramide + Sulfate (R04856, EC 3.1.6.8). Catalysed by arylsulfatase A: RND59_08930.
  Reduced FMN <=> FMN. Reduced FMN + NADP+ <=> FMN + NADPH + H+ (R05706, EC 1.5.1.38). Catalysed by FMN reductase (NADPH): nfsA (RND59_02485).
  Reduced FMN <=> Prenylated FMNH2. Dimethylallyl phosphate + Reduced FMN <=> Prenylated FMNH2 + Orthophosphate (R11225, EC 2.5.1.129). Catalysed by flavin prenyltransferase: RND59_04095, RND59_17615.
  L-Ribulose 5-phosphate <=> L-Ribulose. ATP + L-Ribulose <=> ADP + L-Ribulose 5-phosphate (R02439, EC 2.7.1.16). Catalysed by L-ribulokinase: RND59_06750.
  Formaldehyde <=> Formate. Formaldehyde + NAD+ + H2O <=> Formate + NADH + H+ (R00604, EC 1.2.1.46). Catalysed by glutathione-independent formaldehyde dehydrogenase: fdhA (RND59_20360).
  S-(Hydroxymethyl)glutathione <=> S-Formylglutathione. S-(Hydroxymethyl)glutathione + NAD+ <=> S-Formylglutathione + NADH + H+ (R06983, EC 1.1.1.284). Catalysed by S-(hydroxymethyl)glutathione dehydrogenase / alcohol dehydrogenase: RND59_01680.
  S-Formylglutathione <=> Formate. S-Formylglutathione + H2O <=> Formate + Glutathione (R00527, EC 3.1.2.12). Catalysed by S-formylglutathione hydrolase: fghA (RND59_01685).
  Molybdoenzyme molybdenum cofactor <=> Guanylyl molybdenum cofactor. Molybdoenzyme molybdenum cofactor + GTP <=> Guanylyl molybdenum cofactor + Diphosphate (R11581, EC 2.7.7.77). Catalysed by molybdenum cofactor guanylyltransferase: mobA (RND59_13630).
  Dopamine <=> 3,4-Dihydroxyphenylacetaldehyde. Dopamine + H2O + Oxygen <=> 3,4-Dihydroxyphenylacetaldehyde + Ammonia + Hydrogen peroxide (R04300, EC 1.4.3.-). Catalysed by tyramine oxidase subunit A: RND59_09520, RND59_14870; tyramine oxidase subunit B: RND59_09530, RND59_14875.
  5-Oxoproline <=> L-Glutamate. ATP + 5-Oxoproline + 2 H2O <=> ADP + Orthophosphate + L-Glutamate (R00251, EC 3.5.2.9). Catalysed by 5-oxoprolinase (ATP-hydrolysing) subunit A: RND59_11950, RND59_17490; 5-oxoprolinase (ATP-hydrolysing) subunit B: pxpB (RND59_11940); 5-oxoprolinase (ATP-hydrolysing) subunit C: RND59_11945.
  Propanoate <=> Propanoyl-CoA. ATP + Propanoate + CoA <=> AMP + Diphosphate + Propanoyl-CoA (R00925, EC 6.2.1.1, 6.2.1.17). Catalysed by acetyl-CoA synthetase: acs; propionyl-CoA synthetase: RND59_13225.
  Propanoate <=> Propanoyl phosphate. ATP + Propanoate <=> ADP + Propanoyl phosphate (R01353, EC 2.7.2.1). Catalysed by acetate kinase: RND59_12090, RND59_16070.
  D-Tagatose 6-phosphate <=> D-Tagatose 1,6-bisphosphate. D-Tagatose 6-phosphate + ATP <=> D-Tagatose 1,6-bisphosphate + ADP (R03236, EC 2.7.1.11). Catalysed by 6-phosphofructokinase 1: RND59_01795, pfkA.
  D-Tagatose 6-phosphate <=> D-Tagatose 1,6-bisphosphate. CTP + D-Tagatose 6-phosphate <=> CDP + D-Tagatose 1,6-bisphosphate (R03237, EC 2.7.1.11). Catalysed by 6-phosphofructokinase 1: RND59_01795, pfkA.
  D-Tagatose 6-phosphate <=> D-Tagatose 1,6-bisphosphate. UTP + D-Tagatose 6-phosphate <=> UDP + D-Tagatose 1,6-bisphosphate (R03238, EC 2.7.1.11). Catalysed by 6-phosphofructokinase 1: RND59_01795, pfkA.
  D-Tagatose 6-phosphate <=> D-Tagatose 1,6-bisphosphate. ITP + D-Tagatose 6-phosphate <=> IDP + D-Tagatose 1,6-bisphosphate (R03239, EC 2.7.1.11). Catalysed by 6-phosphofructokinase 1: RND59_01795, pfkA.
  myo-Inositol 4-phosphate <=> myo-Inositol. myo-Inositol 4-phosphate + H2O <=> myo-Inositol + Orthophosphate (R01186, EC 3.1.3.25). Catalysed by myo-inositol-1(or 4)-monophosphatase: suhB.
  4-Aminobutyraldehyde <=> 4-Aminobutanoate. 4-Aminobutyraldehyde + NADP+ + H2O <=> 4-Aminobutanoate + NADPH + H+ (R01986, EC 1.2.1.3). Catalysed by aldehyde dehydrogenase (NAD+): RND59_09550.
  4-Aminobutyraldehyde <=> 4-Aminobutanoate. 4-Aminobutyraldehyde + NAD+ + H2O <=> 4-Aminobutanoate + NADH + H+ (R02549, EC 1.2.1.3). Catalysed by aldehyde dehydrogenase (NAD+): RND59_09550.
  Putrescine <=> N-Acetylputrescine. Acetyl-CoA + Putrescine <=> CoA + N-Acetylputrescine (R01154, EC 2.3.1.57). Catalysed by diamine N-acetyltransferase: speG (RND59_17145).
  Putrescine <=> Carboxyspermidine. Putrescine + L-Aspartate 4-semialdehyde + NADPH + H+ <=> Carboxyspermidine + H2O + NADP+ (R09079, EC 1.5.1.43). Catalysed by carboxynorspermidine synthase: RND59_14150.
  Carboxyspermidine <=> Spermidine. Carboxyspermidine <=> Spermidine + CO2 (R09081, EC 4.1.1.96). Catalysed by carboxynorspermidine decarboxylase: nspC.
  3,4-Dihydroxymandelaldehyde <=> 3,4-Dihydroxyphenylethyleneglycol. 3,4-Dihydroxyphenylethyleneglycol + NAD+ <=> 3,4-Dihydroxymandelaldehyde + NADH + H+ (R04880, EC 1.1.1.1). Catalysed by S-(hydroxymethyl)glutathione dehydrogenase / alcohol dehydrogenase: RND59_01680; acetaldehyde dehydrogenase / alcohol dehydrogenase: adhE.
  Creatinine <=> N-Methylhydantoin. Creatinine + H2O <=> N-Methylhydantoin + Ammonia (R02922, EC 3.5.4.21). Catalysed by cytosine/creatinine deaminase: codA.
  L-Glutamate 5-semialdehyde <=> L-Glutamate. L-Glutamate 5-semialdehyde + NAD+ + H2O <=> L-Glutamate + NADH + H+ (R00245, EC 1.2.1.88). Catalysed by RHH-type transcriptional regulator, proline utilization regulon repressor / proline dehydrogenase / delta 1-pyrroline-5-carboxylate dehydrogenase: putA.
  3'-Phosphoadenylyl sulfate <=> Adenylyl sulfate. 3'-Phosphoadenylyl sulfate + H2O <=> Adenylyl sulfate + Orthophosphate (R00508, EC 3.1.3.7). Catalysed by 3'(2'), 5'-bisphosphate nucleotidase: cysQ (RND59_07375).
  D-Galactose <=> D-Tagatose (R13545, EC 5.3.1.4). Catalysed by L-arabinose isomerase: araA.
  Arabinan <=> L-Arabinose. Arabinan + H2O <=> Arabinan + L-Arabinose (R01762, EC 3.2.1.55). Catalysed by alpha-L-arabinofuranosidase: RND59_15010.
  Lactose <=> alpha-D-Glucose + D-Galactose. Lactose + H2O <=> alpha-D-Glucose + D-Galactose (R01678, EC 3.2.1.23). Catalysed by beta-galactosidase: RND59_16975.
  Raffinose <=> Sucrose. Raffinose + H2O <=> D-Galactose + Sucrose (R01103, EC 3.2.1.22). Catalysed by alpha-galactosidase: RND59_20200.
  Raffinose <=> Melibiose. Raffinose + H2O <=> Melibiose + D-Fructose (R02410, EC 3.2.1.26). Catalysed by beta-fructofuranosidase: RND59_12070, RND59_17860.
  Melibiose <=> D-Glucose. Melibiose + H2O <=> D-Galactose + D-Glucose (R01101, EC 3.2.1.22). Catalysed by alpha-galactosidase: RND59_20200.
  Stachyose <=> D-Gal alpha 1->6D-Gal alpha 1->6D-Glucose. Stachyose + H2O <=> D-Gal alpha 1->6D-Gal alpha 1->6D-Glucose + D-Fructose (R03635, EC 3.2.1.26). Catalysed by beta-fructofuranosidase: RND59_12070, RND59_17860.
  D-Gal alpha 1->6D-Gal alpha 1->6D-Glucose <=> D-Galactose. D-Gal alpha 1->6D-Gal alpha 1->6D-Glucose + H2O <=> D-Galactose + Melibiose (R05549, EC 3.2.1.22). Catalysed by alpha-galactosidase: RND59_20200.
  Raffinose <=> Stachyose. Stachyose + H2O <=> Raffinose + D-Galactose (R03634, EC 3.2.1.22). Catalysed by alpha-galactosidase: RND59_20200.
  sn-Glycerol 3-phosphate <=> Glycerone phosphate. sn-Glycerol 3-phosphate + NAD+ <=> Glycerone phosphate + NADH + H+ (R00842, EC 1.1.1.94). Catalysed by glycerol-3-phosphate dehydrogenase (NAD(P)+): gpsA (RND59_04685).
  sn-Glycerol 3-phosphate <=> Glycerone phosphate. sn-Glycerol 3-phosphate + NADP+ <=> Glycerone phosphate + NADPH + H+ (R00844, EC 1.1.1.94). Catalysed by glycerol-3-phosphate dehydrogenase (NAD(P)+): gpsA.
  sn-Glycerol 3-phosphate <=> Glycerol. ATP + Glycerol <=> ADP + sn-Glycerol 3-phosphate (R00847, EC 2.7.1.30). Catalysed by glycerol kinase: glpK (RND59_17940).
  sn-Glycerol 3-phosphate <=> Glycerone phosphate. sn-Glycerol 3-phosphate + FAD <=> Glycerone phosphate + FADH2 (R00848, EC 1.1.5.3). Catalysed by glycerol-3-phosphate dehydrogenase: glpD (RND59_11770), glpA (RND59_17950); glycerol-3-phosphate dehydrogenase subunit B: glpB (RND59_17955); glycerol-3-phosphate dehydrogenase subunit C: glpC (RND59_17960).
  sn-Glycerol 3-phosphate <=> 1-Acyl-sn-glycerol 3-phosphate. Acyl phosphate + sn-Glycerol 3-phosphate <=> 1-Acyl-sn-glycerol 3-phosphate + Orthophosphate (R12241, EC 2.3.1.275). Catalysed by acyl phosphate:glycerol-3-phosphate acyltransferase: plsY (RND59_09150).
  1-Organyl-2-lyso-sn-glycero-3-phosphocholine <=> 1-Radyl-2-acyl-sn-glycero-3-phosphocholine. 1-Radyl-2-acyl-sn-glycero-3-phosphocholine + H2O <=> 1-Organyl-2-lyso-sn-glycero-3-phosphocholine + Carboxylate (R07387, EC 3.1.1.4). Catalysed by phospholipase A1/A2: RND59_08130.
  1,2-Diacyl-sn-glycerol <=> Phosphatidate. ATP + 1,2-Diacyl-sn-glycerol <=> ADP + Phosphatidate (R02240, EC 2.7.1.107). Catalysed by diacylglycerol kinase (ATP): RND59_07060, RND59_17535.
  N-Acetyl-D-glucosamine 6-phosphate <=> D-Glucosamine 6-phosphate. N-Acetyl-D-glucosamine 6-phosphate + H2O <=> D-Glucosamine 6-phosphate + Acetate (R02059, EC 3.5.1.25). Catalysed by N-acetylglucosamine-6-phosphate deacetylase: nagA (RND59_15590).
  N-Acetyl-D-glucosamine 6-phosphate <=> N-Acetylmuramic acid 6-phosphate. (R)-Lactate + N-Acetyl-D-glucosamine 6-phosphate <=> N-Acetylmuramic acid 6-phosphate + H2O (R08555, EC 4.2.1.126). Catalysed by N-acetylmuramic acid 6-phosphate etherase: murQ (RND59_02775).
  1-Aminocyclopropane-1-carboxylate <=> 2-Oxobutanoate. 1-Aminocyclopropane-1-carboxylate + H2O <=> 2-Oxobutanoate + Ammonia (R00997, EC 3.5.99.7). Catalysed by 1-aminocyclopropane-1-carboxylate deaminase: RND59_19695.
  Lactosylceramide <=> Globotriaosylceramide. H2O + Globotriaosylceramide <=> D-Galactose + Lactosylceramide (R05961, EC 3.2.1.22). Catalysed by alpha-galactosidase: RND59_20200.
  Pectate <=> 4-(4-Deoxy-alpha-D-gluc-4-enuronosyl)-D-galacturonate. Pectate <=> 4-(4-Deoxy-alpha-D-gluc-4-enuronosyl)-D-galacturonate + Pectate (R02361, EC 4.2.2.2, 4.2.2.9). Catalysed by pectate lyase: RND59_11745; pectate disaccharide-lyase: RND59_09270; pectate disaccharide-lyase: RND59_09240.
  4-(4-Deoxy-alpha-D-gluc-4-enuronosyl)-D-galacturonate <=> 5-Dehydro-4-deoxy-D-glucuronate. 4-(4-Deoxy-alpha-D-gluc-4-enuronosyl)-D-galacturonate <=> 2 5-Dehydro-4-deoxy-D-glucuronate (R04382, EC 4.2.2.6). Catalysed by oligogalacturonide lyase: RND59_09230.
  Digalacturonate <=> 4-Deoxy-L-threo-hex-4-enopyranuronate. Digalacturonate <=> 4-Deoxy-L-threo-hex-4-enopyranuronate + D-Galacturonate (R13198, EC 4.2.2.6). Catalysed by oligogalacturonide lyase: RND59_09230.
  4-Deoxy-L-threo-hex-4-enopyranuronate <=> 5-Dehydro-4-deoxy-D-glucuronate (R13196, EC 4.2.99.25). Catalysed by unsaturated pyranuronate lyase: RND59_09295.
  Ethanolamine <=> Acetaldehyde. Ethanolamine <=> Acetaldehyde + Ammonia (R00749, EC 4.3.1.7). Catalysed by ethanolamine ammonia-lyase large subunit: RND59_19940; ethanolamine ammonia-lyase small subunit: eutC (RND59_19935).
  CDP-diacylglycerol <=> Phosphatidylglycerophosphate. CDP-diacylglycerol + sn-Glycerol 3-phosphate <=> CMP + Phosphatidylglycerophosphate (R01801, EC 2.7.8.5). Catalysed by CDP-diacylglycerol---glycerol-3-phosphate 3-phosphatidyltransferase: pgsA (RND59_14340).
  Phosphatidylglycerophosphate <=> Phosphatidylglycerol. Phosphatidylglycerophosphate + H2O <=> Phosphatidylglycerol + Orthophosphate (R02029, EC 3.1.3.27). Catalysed by phosphatidylglycerophosphatase A: pgpA (RND59_10170).
  Cardiolipin <=> Phosphatidylglycerol. 2 Phosphatidylglycerol <=> Cardiolipin + Glycerol (R07390, EC 2.7.8.-). Catalysed by cardiolipin synthase A/B: cls (RND59_14275).

This pathway is Metabolic pathways - Vibrio ruber.
KEGG pathway vru01100
